139.96 (emmamglass/PATHGENN): Arginine and proline metabolism
Organism: Borreliella burgdorferi
5 reactions and 4 genes.
The model file names no subsystems; reactions are grouped by the subsystem or pathway that their identifiers have in BiGG, VMH, KEGG or MetaCyc, so a group may be only a fragment of its pathway.
The model names genes by KEGG entries, such as bbu:BB_0842. These are probably homologs, not this organism's own genes.

- Ornithine + Carbamoylphosphate -> Citrulline + Phosphate + H+ in the cytosol. Carbamoyl-phosphate:L-ornithine carbamoyltransferase (EC 2.1.3.3), encoded by bbu:BB_0842.
- 4-Guanidinobutanamide + H2O -> 4-Guanidinobutanoate + NH3 in the cytosol. 4-Guanidinobutanamide amidohydrolase (EC 3.5.1.4), encoded by lagg:B0E33_10030.
- Allophanate + H2O + 3 H+ -> 2 CO2 + 2 NH3 in the cytosol. Urea-1-carboxylate amidohydrolase (EC 3.5.1.54), encoded by ndp:E2C04_14660.
- L-Arginine + H2O -> NH3 + Citrulline in the cytosol. ARGININE-DEIMINASE-RXN (EC 3.5.3.6), encoded by bbn:BbuN40_0841.
- 2-Oxoglutarate + Ornithine <-> L-Glutamate + L-Glutamate5-semialdehyde in the cytosol. L-Ornithine:2-oxo-acid aminotransferase (EC 2.6.1.13), no gene assigned.